Heme synthesis in Escherichia coli M605
Subsystem of AGORA2 Escherichia coli M605, a genome-scale metabolic model of Escherichia coli M605, version 2.01. It holds 9 reactions and 11 genes.

1. Ferrochelatase, Cytosol (FCLTc)
   Fe2+ + Protoporphyrin => 2 H+ + Protoheme  (cytosol)
   Genes: ECIG_RS22745
   MetaNetX MNXR70157

2. Heme O synthase (HEMEOS), EC 2.5.1.-
   Farnesyl diphosphate + H2O + Protoheme => Heme O + Diphosphate  (cytosol)
   Genes: ECIG_RS23000
   MetaNetX MNXR83103

3. glutamate-1-semialdehyde aminotransferase (G1SAT), EC 5.4.3.8
   L-Glutamate 1-semialdehyde <=> 5-Amino-4-oxopentanoate  (cytosol)
   Genes: ECIG_RS24375
   MetaNetX MNXR2422

4. Porphobilinogen Synthase (PPBNGS), EC 4.2.1.24
   2 5-Amino-4-oxopentanoate => 2 H2O + H+ + Porphobilinogen  (cytosol)
   Genes: ECIG_RS23275
   Rhea 24067; KEGG R00036; MetaNetX MNXR103095

5. Hydroxymethylbilane Synthase (HMBS), EC 2.5.1.61, 4.3.1.8
   H2O + 4 Porphobilinogen => Hydroxymethylbilane + 4 Ammonium  (cytosol)
   Genes: ECIG_RS04750
   Rhea 13188; KEGG R00084; MetaNetX MNXR100658

6. Uroporphyrinogen-Iii Synthase (UPP3S), EC 4.2.1.75
   Hydroxymethylbilane => H2O + Uroporphyrinogen III  (cytosol)
   Genes: (WP_000026072.1 or ECIG_RS04755) or (WP_001275900.1 or ECIG_RS23395)
   KEGG R03165; MetaNetX MNXR105139

7. Uroporphyrinogen Decarboxylase (Uroporphyrinogen Iii) (UPPDC1), EC 4.1.1.37
   4 H+ + Uroporphyrinogen III => 4 CO2 + Coproporphyrinogen III  (cytosol)
   Genes: ECIG_RS03710
   KEGG R03197; MetaNetX MNXR105140

8. Coproporphyrinogen Oxidase (O2 Required) (CPPPGO), EC 1.3.3.3
   Coproporphyrinogen III + 2 H+ + O2 => 2 CO2 + 2 H2O + Protoporphyrinogen IX  (cytosol)
   Genes: ECIG_RS11955
   Rhea 18260; KEGG R03220; MetaNetX MNXR96880

9. uroporphyrinogen decarboxylase (uroporphyrinogen I) (UPPDC2b), EC 4.1.1.37
   UroporphyrinogenI + 4 H+ => 4 CO2 + Coproporphyrinogen I  (cytosol)
   Genes: ECIG_RS03710
   MetaNetX MNXR5289

Genes: ECIG_RS11955, ECIG_RS22745, ECIG_RS24375, ECIG_RS23000, ECIG_RS04750, ECIG_RS23275, WP_000026072.1, ECIG_RS04755, WP_001275900.1, ECIG_RS23395, ECIG_RS03710